Lysine biosynthesis in Corynebacterium diphtheriae (strain HC02)
Subsystem of Path2Models BMID000000141571, a genome-scale metabolic model of Corynebacterium diphtheriae (strain HC02). It holds 16 reactions and 27 genes.
The model assigns no subsystems; reactions are grouped by the KEGG pathway of their KEGG reaction, so a group may be only a fragment of its pathway. Arrows are two-way because the pipeline did not curate directions.

1. ATP:L-aspartate 4-phosphotransferase, EC 2.7.2.4
   ATP + L-aspartate(1-) ⇌ 4-phosphonato-L-aspartic acid(2-) + ADP  (intracellular)
   Genes: CDHC02_0230 or MetaCyc_GI5N_240_MONOMER

2. L-Aspartate-4-semialdehyde:NADP+ oxidoreductase (phosphorylating), EC 1.2.1.11
   H(+) + 4-phosphonato-L-aspartic acid(2-) + NADPH ⇌ L-aspartate 4-semialdehyde + NADP(+) + phosphate  (intracellular)
   Genes: CDHC02_0232 or MetaCyc_GI5N_242_MONOMER

3. L-Homoserine:NAD+ oxidoreductase, EC 1.1.1.3
   H(+) + NADH(2-) + L-aspartate 4-semialdehyde ⇌ L-homoserine zwitterion + NAD(+)  (intracellular)
   Genes: CDHC02_0944

4. L-homoserine:NADP+ oxidoreductase, EC 1.1.1.3
   H(+) + L-aspartate 4-semialdehyde + NADPH ⇌ L-homoserine zwitterion + NADP(+)  (intracellular)
   Genes: CDHC02_0944 or MetaCyc_GI5N_967_MONOMER

5. 2,3,4,5-Tetrahydrodipicolinate:NADP+ oxidoreductase, EC 1.3.1.26
   H(+) + NADPH + (S)-2,3-dihydrodipicolinate ⇌ (S)-2,3,4,5-tetrahydrodipicolinate(2-) + NADP(+)  (intracellular)
   Genes: CDHC02_1364

6. 2,3,4,5-Tetrahydrodipicolinate:NAD+ oxidoreductase, EC 1.3.1.26
   H(+) + NADH(2-) + (S)-2,3-dihydrodipicolinate ⇌ (S)-2,3,4,5-tetrahydrodipicolinate(2-) + NAD(+)  (intracellular)
   Genes: CDHC02_1364

7. Succinyl-CoA:2,3,4,5-tetrahydropyridine-2,6-dicarboxylate N-succinyltransferase, EC 2.3.1.117
   H2O + (S)-2,3,4,5-tetrahydrodipicolinate(2-) + succinyl-CoA(5-) ⇌ CoA + L-2-succinylamino-6-oxoheptanedioate(3-)  (intracellular)
   Genes: CDHC02_0886 or CDHC02_0888

8. N-Succinyl-L-2,6-diaminoheptanedioate:2-oxoglutarate amino-transferase, EC 2.6.1.17
   L-2-succinylamino-6-oxoheptanedioate(3-) + L-glutamate ⇌ N-(3-carboxylatopropionyl)-LL-2,6-diaminopimelate(2-) + 2-oxoglutarate  (intracellular)
   Genes: CDHC02_0707 or MetaCyc_GI5N_903_MONOMER

9. N-Succinyl-LL-2,6-diaminoheptanedioate amidohydrolase, EC 3.5.1.18
   succinate(2-) + (2S,6S)-2,6-diaminopimelic acid dizwitterion ⇌ N-(3-carboxylatopropionyl)-LL-2,6-diaminopimelate(2-) + H2O  (intracellular)
   Genes: CDHC02_0889 or MetaCyc_GI5N_911_MONOMER

10. R04336, EC 3.5.99.-
   H(+) + H2O + (S)-2,3,4,5-tetrahydrodipicolinate(2-) ⇌ (S)-2-amino-6-oxopimelate  (intracellular)

11. L-aspartate-4-semialdehyde hydro-lyase [adding pyruvate and cyclizing; (2S,4S)-4-hydroxy-2,3,4,5-tetrahydrodipicolinate-forming], EC 4.3.3.-, 4.3.3.7
   pyruvate + L-aspartate 4-semialdehyde ⇌ H(+) + H2O + (4S)-4-hydroxy-2,3,4,5-tetrahydro-(2S)-dipicolinate  (intracellular)
   Genes: CDHC02_0457 or CDHC02_1362 or CDHC02_1742 or MetaCyc_GI5N_1399_MONOMER or MetaCyc_GI5N_1786_MONOMER

12. UDP-N-acetylmuramoyl-L-alanyl-D-glutamyl-meso-2,6-diaminoheptanedioate:D-alanyl-D-alanine ligase(ADP-forming), EC 6.3.2.10, 6.3.2.15
   H(+) + UDP-N-acetylmuramoyl-L-alanyl-D-glutamyl-6-carboxy-L-lysyl-D-alanyl-D-alanine + ADP + phosphate ⇌ UDP-N-acetylmuramoyl-L-alanyl-D-gamma-glutamyl-meso-2,6-diaminoheptanedioate(4-) + ATP + D-alanyl-D-alanine  (intracellular)
   Genes: CDHC02_1487 or MetaCyc_GI5N_1524_MONOMER

13. UDP-N-acetylmuramoyl-L-alanyl-D-glutamate:(L)-meso-2,6-diaminoheptanedioate gamma-ligase (ADP-forming), EC 6.3.2.13
   H(+) + UDP-N-acetylmuramoyl-L-alanyl-D-gamma-glutamyl-meso-2,6-diaminoheptanedioate(4-) + ADP + phosphate ⇌ ATP + meso-2,6-diaminopimelic acid dizwitterion + UDP-N-acetylmuramoyl-L-alanyl-D-glutamate(4-)  (intracellular)
   Genes: CDHC02_1488 or MetaCyc_GI5N_1525_MONOMER

14. LL-2,6-Diaminoheptanedioate 2-epimerase, EC 5.1.1.7
   (2S,6S)-2,6-diaminopimelic acid dizwitterion ⇌ meso-2,6-diaminopimelic acid dizwitterion  (intracellular)
   Genes: CDHC02_1341 or MetaCyc_GI5N_1378_MONOMER

15. meso-2,6-diaminoheptanedioate carboxy-lyase (L-lysine-forming), EC 4.1.1.20
   H(+) + meso-2,6-diaminopimelic acid dizwitterion ⇌ CO(2) + L-lysinium(1+)  (intracellular)
   Genes: CDHC02_0943 or MetaCyc_GI5N_966_MONOMER

16. 2-Hydroxybutane-1,2,4-tricarboxylate hydro-lyase, EC 4.2.1.114, 4.2.1.36, 4.2.1.79
   H2O + but-1-ene-1,2,4-tricarboxylate ⇌ (2R)-homocitrate  (intracellular)
   Genes: CDHC02_1190

Genes: CDHC02_0230, MetaCyc_GI5N_240_MONOMER, CDHC02_0232, MetaCyc_GI5N_242_MONOMER, CDHC02_0944, MetaCyc_GI5N_967_MONOMER, CDHC02_1487, MetaCyc_GI5N_1524_MONOMER, CDHC02_0457, CDHC02_1362, CDHC02_1742, MetaCyc_GI5N_1399_MONOMER, MetaCyc_GI5N_1786_MONOMER, CDHC02_1364, CDHC02_0886, CDHC02_0888, CDHC02_0707, MetaCyc_GI5N_903_MONOMER, CDHC02_0889, MetaCyc_GI5N_911_MONOMER, CDHC02_1341, MetaCyc_GI5N_1378_MONOMER, CDHC02_0943, MetaCyc_GI5N_966_MONOMER, CDHC02_1488, MetaCyc_GI5N_1525_MONOMER, CDHC02_1190